core_model_RS (Subasree514/Flux_Simulations): L-isoleucine degradation I
Organism: an organism or community that the file does not name
3 reactions.

1. 2KETO-3METHYLVALERATE-RXN:NIL (2KETO_3METHYLVALERATE_RXN_m)
   2-KETO-3-METHYL-VALERATE + CO-A + NAD => 2-METHYL-BUTYRYL-COA + CARBON-DIOXIDE + NADH  (mitochondrion)

2. METHYLACETOACETYLCOATHIOL-RXN:Acetyl-CoA C-acyltransferase (METHYLACETOACETYLCOATHIOL_RXN_m), EC 2.3.1.9
   2-METHYL-ACETO-ACETYL-COA + CO-A => ACETYL-COA + PROPIONYL-COA  (mitochondrion)

3. TIGLYLCOA-HYDROXY-RXN:Enoyl-CoA hydratase (TIGLYLCOA_HYDROXY_RXN_m), EC 4.2.1.17
   (E)-2-methylcrotonoyl-CoA + H2O => 2-METHYL-3-HYDROXY-BUTYRYL-COA  (mitochondrion)